GCA_010669225.1 (dienerlab/2026_strain_course): Reactions with no subsystem (part 1 of 3)
Organism: an organism or community that the file does not name
424 reactions and 92 genes.

1. ATP phosphohydrolase (polar-amino-acid-importing) (rxn05146_c0), EC 3.6.3.21
   H2O [cytosol] + ATP [cytosol] + L-Glutamate [extracellular space] -> Phosphate [cytosol] + H+ [cytosol] + ADP [cytosol] + L-Glutamate [cytosol]
   Genes: CP048627_1_475

2. GLUt2 (rxn05297_c0)
   L-Glutamate [extracellular space] + H+ [extracellular space] <-> H+ [cytosol] + L-Glutamate [cytosol]
   Genes: CP048627_1_1414 or CP048627_1_1968 or CP048627_1_2283

3. Na+/glutamate symport (rxn05298_c0)
   L-Glutamate [extracellular space] + Na+ [extracellular space] <-> L-Glutamate [cytosol] + Na+ [cytosol]
   Genes: CP048627_1_1414 or CP048627_1_1968 or CP048627_1_2283

4. Bacterial Gram-negative biomass reaction (bio1)
   34.9229 H2O + 0.00338811 TPP + 0.00338811 Riboflavin + 40.1655 ATP + 0.00338811 NAD + 0.136423 UTP + 0.00338811 FAD + 0.00338811 Pyridoxal phosphate + 0.145888 L-Methionine + 0.00338811 S-Adenosyl-L-methionine + 0.00338811 CoA + 0.204842 L-Serine + 0.249808 L-Glutamate + 0.00338811 NADP + 0.249808 L-Glutamine + 0.203372 GTP + 0.228824 L-Aspartate + 0.487625 L-Alanine + 0.581552 Glycine + 0.325749 L-Lysine + 0.228824 L-Asparagine + 0.00729445 Sulfate + 0.280784 L-Arginine + 0.126318 CTP + 0.0539585 L-Tryptophan + 0.175865 L-Phenylalanine + 0.130899 L-Tyrosine + 0.240815 L-Threonine + 0.0869331 L-Cysteine + 0.00338811 Tetrahydrofolate + 0.00338811 10-Formyltetrahydrofolate + 0.00338811 5-Methyltetrahydrofolate + 0.427671 L-Leucine + 0.0246833 dATP + 0.00338811 Putrescine + 0.0899308 L-Histidine + 0.401691 L-Valine + 0.0254861 dCTP + 0.0254861 dGTP + 0.00338811 Spermidine + 0.0246833 TTP + 0.275788 L-Isoleucine + 0.013799 Bactoprenyl diphosphate + 0.00338811 Heme + 0.00729445 Mn2+ + 0.00729445 Zn2+ + 0.209839 L-Proline + 0.00729445 Co2+ + 0.00729445 fe3 + 0.00338811 ACP + 0.00729445 Ca2+ + 0.00729445 Cu2+ + 0.00729445 Fe2+ + 0.00729445 K+ + 0.00338811 GSH + 0.00338811 Menaquinone 8 + 0.00338811 2-Demethylmenaquinone 8 + 0.00729445 Mg + 0.00729445 Cl- + 0.00338811 Calomide + 0.00338811 Siroheme + 0.0104044 Phosphatidylglycerol dioctadecanoyl + 0.0104044 Stearoylcardiolipin (B. subtilis) + 0.0104044 Diisoheptadecanoylphosphatidylglycerol + 0.0104044 Isoheptadecanoylcardiolipin (B. subtilis) + 0.0104044 Dianteisoheptadecanoylphosphatidylglycerol + 0.0104044 Anteisoheptadecanoylcardiolipin (B. subtilis) + 0.0104044 phosphatidylethanolamine dioctadecanoyl + 0.0104044 Dianteisoheptadecanoylphosphatidylethanolamine + 0.0104044 Diisoheptadecanoylphosphatidylethanolamine + 0.013799 core oligosaccharide lipid A + 0.013799 Peptidoglycan polymer (n subunits) -> 0.731928 PPi + 39.9927 Phosphate + 40 H+ + 40 ADP + 0.00338811 Dimethylbenzimidazole + 0.00338811 apo-ACP + 0.00338811 Cobinamide + 0.013799 Peptidoglycan polymer (n-1 subunits) + Biomass  (cytosol)

5. ATP:cobinamide Cobeta-adenosyltransferase (rxn05029_c0), EC 2.5.1.17
   ATP + Cobinamide <-> Triphosphate + Adenosyl cobinamide  (cytosol)

6. Adenosyl cobinamide kinase (rxn03536_c0), EC 2.7.1.156
   ATP + Adenosyl cobinamide -> H+ + ADP + Adenosyl cobinamide phosphate  (cytosol)

7. Adenosyl cobinamide phosphate guanyltransferase (rxn03537_c0), EC 2.7.7.62
   GTP + Adenosyl cobinamide phosphate <-> PPi + Adenosylcobinamide-GDP  (cytosol)

8. Adenosylcobalamin 5'-phosphate synthase (rxn03538_c0), EC 2.7.8.26
   alpha-Ribazole + Adenosylcobinamide-GDP <-> H+ + GMP + Calomide  (cytosol)

9. adenosylcobinamide amidohydrolase (rxn03541_c0), EC 3.5.1.90
   Adenosylcobyric acid + 1-Aminopropan-2-ol <-> H2O + Adenosyl cobinamide  (cytosol)

10. CoA:apo-[acyl-carrier-protein] pantetheinephosphotransferase (rxn06023_c0), EC 2.7.8.7
   CoA + apo-ACP <-> H+ + Adenosine 3-5-bisphosphate + ACP  (cytosol)

11. Adenosine 3',5'-bisphosphate 3'-phosphohydrolase (rxn00137_c0), EC 3.1.3.7
   H2O + Adenosine 3-5-bisphosphate -> Phosphate + AMP  (cytosol)

12. [Acyl-carrier-protein] acetyltransferase (rxn12933_c0)
   CoA + Dodecanoyl-ACP <-> ACP + Lauroyl-CoA  (cytosol)

13. Peptidoglycan subunit synthesis (rxn10199_c0)
   Undecaprenyl-diphospho-N-acetylmuramoyl--N-acetylglucosamine-L-ala-D-glu-meso-2-6-diaminopimeloyl-D-ala-D-ala + Peptidoglycan polymer (n-1 subunits) <-> Bactoprenyl diphosphate + Peptidoglycan polymer (n subunits)  (cytosol)

14. D-Lysine:2-oxoglutarate aminotransferase (rxn11943_c0), EC 2.6.1.21
   2-Oxoglutarate + D-Lysine <-> L-Glutamate + 2-Oxo-6-aminocaproate  (cytosol)

15. L-Glutamate:ammonia ligase (ADP-forming) (rxn00187_c0), EC 6.3.1.2
   NH3 + ATP + L-Glutamate -> Phosphate + H+ + ADP + L-Glutamine  (cytosol)

16. Na+ Glutamine symporter (rxn05216_c0)
   L-Glutamine [extracellular space] + Na+ [extracellular space] <-> L-Glutamine [cytosol] + Na+ [cytosol]
   Genes: CP048627_1_1282 or CP048627_1_89

17. L-glutamine reversible transport via proton symport (rxn09678_c0)
   L-Glutamine [extracellular space] + H+ [extracellular space] <-> H+ [cytosol] + L-Glutamine [cytosol]
   Genes: CP048627_1_1282 or CP048627_1_89

18. L-glutamine transport in via proton antiport (vacuolar) (rxn13301_c0)
   L-Glutamine [cytosol] + H+ [extracellular space] -> H+ [cytosol] + L-Glutamine [extracellular space]
   Genes: CP048627_1_1282 or CP048627_1_89

19. ATP phosphohydrolase (polar-amino-acid-importing) (rxn05155_c0), EC 3.6.3.21, 7.4.2.1
   H2O [cytosol] + ATP [cytosol] + L-Glutamine [extracellular space] -> Phosphate [cytosol] + H+ [cytosol] + ADP [cytosol] + L-Glutamine [cytosol]
   Genes: CP048627_1_475

20. 5'-Phosphoribosylformylglycinamide:L-glutamine amido-ligase (ADP-forming) (rxn03084_c0), EC 6.3.5.3
   H2O + ATP + L-Glutamine + N-Formyl-GAR -> Phosphate + H+ + ADP + L-Glutamate + 5'-Phosphoribosylformylglycinamidine  (cytosol)

21. glutamate racemase (rxn00193_c0), EC 5.1.1.3
   L-Glutamate <-> D-Glutamate  (cytosol)

22. Glycine:2-oxoglutarate aminotransferase (rxn00275_c0), EC 2.6.1.4
   2-Oxoglutarate + Glycine <-> Glyoxalate + L-Glutamate  (cytosol)

23. Glycolate:NADP+ oxidoreductase (rxn00324_c0), EC 1.1.1.26
   NADP + Glycolate <-> H+ + Glyoxalate + NADPH  (cytosol)

24. L-Serine:glyoxylate aminotransferase (rxn00424_c0), EC 2.6.1.45
   Glyoxalate + L-Serine <-> Glycine + Hydroxypyruvate  (cytosol)

25. glycine transport in/out via proton symport (rxn05582_c0), EC 2.A.3.1.-
   H+ [extracellular space] + Glycine [extracellular space] <-> H+ [cytosol] + Glycine [cytosol]
   Genes: CP048627_1_1282 or CP048627_1_1792 or CP048627_1_2022 or CP048627_1_2023 or CP048627_1_2349 or CP048627_1_89

26. glycine transport in via sodium symport (periplasm) (rxn08661_c0)
   Na+ [extracellular space] + Glycine [extracellular space] <-> Glycine [cytosol] + Na+ [cytosol]
   Genes: CP048627_1_1282 or CP048627_1_1792 or CP048627_1_2022 or CP048627_1_2023 or CP048627_1_2349 or CP048627_1_89

27. ABC-type manganese permease complex (rxn05149_c0), EC 3.6.3.35, 3.A.1.15.-, 7.2.2.c
   H2O [cytosol] + ATP [cytosol] + Mn2+ [extracellular space] -> Phosphate [cytosol] + H+ [cytosol] + ADP [cytosol] + Mn2+ [cytosol]

28. manganese transport in via proton antiport (rxn05618_c0), EC 2.A.55.-.-
   2 H+ [cytosol] + Mn2+ [extracellular space] <-> Mn2+ [cytosol] + 2 H+ [extracellular space]

29. ATP phosphohydrolase (polar-amino-acid-importing) (rxn05152_c0), EC 3.6.3.21
   H2O [cytosol] + ATP [cytosol] + L-Aspartate [extracellular space] -> Phosphate [cytosol] + H+ [cytosol] + ADP [cytosol] + L-Aspartate [cytosol]
   Genes: CP048627_1_475

30. Aspartate-H+ symport (rxn05217_c0)
   L-Aspartate [extracellular space] + H+ [extracellular space] <-> H+ [cytosol] + L-Aspartate [cytosol]
   Genes: CP048627_1_1414 or CP048627_1_1868 or CP048627_1_1968 or CP048627_1_2283 or CP048627_1_508

31. L-aspartate 1-carboxy-lyase (beta-alanine-forming) (rxn00346_c0), EC 4.1.1.11
   H+ + L-Aspartate -> CO2 + beta-Alanine  (cytosol)

32. ornithine transport via ABC system (rxn05156_c0), EC 3.6.3.21
   H2O [cytosol] + ATP [cytosol] + Ornithine [extracellular space] -> Phosphate [cytosol] + H+ [cytosol] + ADP [cytosol] + Ornithine [cytosol]
   Genes: CP048627_1_475

33. L-ornithine carboxy-lyase (putrescine-forming) (rxn00470_c0), EC 4.1.1.17
   H+ + Ornithine -> CO2 + Putrescine  (cytosol)

34. putrescine transport in via proton antiport, irreversible (rxn13392_c0)
   Putrescine [cytosol] + H+ [extracellular space] -> H+ [cytosol] + Putrescine [extracellular space]

35. Transport of putrescine, extracellular (rxn05687_c0)
   H+ [extracellular space] + Putrescine [extracellular space] -> H+ [cytosol] + Putrescine [cytosol]

36. choline transport via ABC system (rxn05159_c0)
   H2O [cytosol] + ATP [cytosol] + Choline [extracellular space] -> Phosphate [cytosol] + H+ [cytosol] + ADP [cytosol] + Choline [cytosol]
   Genes: CP048627_1_1669

37. nonpolar-amino-acid-transporting ATPase (rxn05165_c0), EC 3.6.3.22
   H2O [cytosol] + ATP [cytosol] + L-Proline [extracellular space] -> Phosphate [cytosol] + H+ [cytosol] + ADP [cytosol] + L-Proline [cytosol]
   Genes: CP048627_1_1669 or CP048627_1_1987

38. Na+/Proline-L symporter (rxn05221_c0)
   L-Proline [extracellular space] + Na+ [extracellular space] <-> L-Proline [cytosol] + Na+ [cytosol]
   Genes: CP048627_1_104 or CP048627_1_1792 or CP048627_1_2022 or CP048627_1_2023 or CP048627_1_2223

39. L-proline transport in via proton symport (rxn05638_c0)
   L-Proline [extracellular space] + H+ [extracellular space] <-> H+ [cytosol] + L-Proline [cytosol]
   Genes: CP048627_1_104 or CP048627_1_1792 or CP048627_1_2022 or CP048627_1_2023 or CP048627_1_2223

40. transport of l-proline [extraorganism-cytosol](secondary symport) (rxn12451_c0)
   H+ [extracellular space] + L-Proline [periplasm] <-> H+ [cytosol] + L-Proline [cytosol]
   Genes: CP048627_1_104 or CP048627_1_1792 or CP048627_1_2022 or CP048627_1_2023 or CP048627_1_2223

41. nonpolar-amino-acid-transporting ATPase (rxn05168_c0), EC 3.6.3.22
   H2O [cytosol] + ATP [cytosol] + L-Valine [extracellular space] -> Phosphate [cytosol] + H+ [cytosol] + ADP [cytosol] + L-Valine [cytosol]
   Genes: CP048627_1_1989 or CP048627_1_475

42. L-valine transport in via sodium symport (rxn05242_c0)
   L-Valine [extracellular space] + Na+ [extracellular space] <-> L-Valine [cytosol] + Na+ [cytosol]
   Genes: CP048627_1_104 or CP048627_1_303 or CP048627_1_96 or CP048627_1_98

43. L-valine transport in via proton symport (rxn05669_c0)
   L-Valine [extracellular space] + H+ [extracellular space] <-> H+ [cytosol] + L-Valine [cytosol]
   Genes: CP048627_1_104 or CP048627_1_303 or CP048627_1_96 or CP048627_1_98

44. Glycine betaine transport via ABC system (rxn05181_c0), EC 3.A.1.12.-
   H2O [cytosol] + ATP [cytosol] + BET [extracellular space] -> Phosphate [cytosol] + H+ [cytosol] + ADP [cytosol] + BET [cytosol]
   Genes: CP048627_1_1669

45. ferrichrome transport via ABC system (rxn05188_c0)
   H2O [cytosol] + ATP [cytosol] + Ferrichrome [extracellular space] -> Phosphate [cytosol] + H+ [cytosol] + ADP [cytosol] + Ferrichrome [cytosol]
   Genes: CP048627_1_1624

46. ATP phosphohydrolase (ferric-ion-transporting) (rxn05195_c0), EC 3.6.3.30, 7.2.2.e
   H2O [cytosol] + ATP [cytosol] + fe3 [extracellular space] -> Phosphate [cytosol] + H+ [cytosol] + ADP [cytosol] + fe3 [cytosol]
   Genes: CP048627_1_1509 or CP048627_1_1816 or CP048627_1_255 or CP048627_1_322 or CP048627_1_87

47. Uracil permease (rxn05197_c0), EC 2.A.40.-.-
   H+ [extracellular space] + Uracil [extracellular space] <-> H+ [cytosol] + Uracil [cytosol]
   Genes: CP048627_1_1391

48. transport of uracil [extraorganism-cytosol](secondary symport) (rxn12368_c0)
   H+ [extracellular space] + Uracil [periplasm] <-> H+ [cytosol] + Uracil [cytosol]
   Genes: CP048627_1_1391

49. 5,6-Dihydrouracil:NADP+ oxidoreductase (rxn00720_c0), EC 1.3.1.2
   NADP + Hydrouracil <-> H+ + NADPH + Uracil  (cytosol)

50. Xanthine ion-coupled transport (rxn05202_c0), EC 2.A.40.-.-
   H+ [extracellular space] + XAN [extracellular space] <-> H+ [cytosol] + XAN [cytosol]

51. transport of xanthine [extraorganism-cytosol](secondary symport) (rxn12440_c0)
   H+ [extracellular space] + XAN [periplasm] <-> H+ [cytosol] + XAN [cytosol]

52. Guanosine ion-coupled transport (rxn05204_c0)
   H+ [extracellular space] + Guanosine [extracellular space] <-> H+ [cytosol] + Guanosine [cytosol]
   Genes: CP048627_1_431

53. transport of guanosine [extraorganism-cytosol](secondary symport) (rxn12427_c0)
   H+ [extracellular space] + Guanosine [periplasm] <-> H+ [cytosol] + Guanosine [cytosol]
   Genes: CP048627_1_431

54. Na+/malate symporter (rxn05207_c0)
   L-Malate [extracellular space] + 2 Na+ [extracellular space] <-> L-Malate [cytosol] + 2 Na+ [cytosol]
   Genes: CP048627_1_1414 or CP048627_1_1730 or CP048627_1_1968 or CP048627_1_508

55. Maltose permease MAL31 (rxn05605_c0), EC 2.A.56.-.-
   2 H+ [extracellular space] + L-Malate [extracellular space] <-> 2 H+ [cytosol] + L-Malate [cytosol]
   Genes: CP048627_1_1414 or CP048627_1_1730 or CP048627_1_1968 or CP048627_1_508

56. transport of malate [extraorganism-cytosol](secondary symport) TDT family (rxn12446_c0)
   H+ [extracellular space] + L-Malate [periplasm] <-> H+ [cytosol] + L-Malate [cytosol]
   Genes: CP048627_1_1414 or CP048627_1_1730 or CP048627_1_1968 or CP048627_1_508

57. phosphate Na+ symporter (rxn05210_c0)
   Phosphate [extracellular space] + 2 Na+ [extracellular space] <-> Phosphate [cytosol] + 2 Na+ [cytosol]
   Genes: CP048627_1_1301 or CP048627_1_155

58. Alanine-Sodium symporter (rxn05215_c0)
   Na+ [extracellular space] + L-Alanine [extracellular space] <-> L-Alanine [cytosol] + Na+ [cytosol]
   Genes: CP048627_1_104 or CP048627_1_1282 or CP048627_1_1792 or CP048627_1_2022 or CP048627_1_2023 or CP048627_1_89

59. L-alanine transport in via proton symport (rxn05496_c0)
   H+ [extracellular space] + L-Alanine [extracellular space] <-> H+ [cytosol] + L-Alanine [cytosol]
   Genes: CP048627_1_104 or CP048627_1_1282 or CP048627_1_1792 or CP048627_1_2022 or CP048627_1_2023 or CP048627_1_89

60. L-arginine:pyruvate aminotransferase (rxn11731_c0), EC 2.6.1.84
   Pyruvate + L-Arginine <-> L-Alanine + 2-Oxo-5-guanidinopentanoate  (cytosol)

61. rxn02327 (rxn02327_c0), EC 3.5.3.7
   H2O + 2-Oxo-5-guanidinopentanoate -> Urea + 2-Oxo-5-aminovalerate  (cytosol)

62. Urea transport via facilitate diffusion (rxn05667_c0)
   Urea [extracellular space] <-> Urea [cytosol]

63. D-Ornithine:2-oxoglutarate aminotransferase (rxn06168_c0), EC 2.6.1.21
   D-Ornithine + 2-Oxo acid <-> H+ + D-Amino acid + 2-Oxo-5-aminovalerate  (cytosol)

64. Biotin ABC transporter (rxn05223_c0)
   H2O [cytosol] + ATP [cytosol] + BIOT [extracellular space] -> Phosphate [cytosol] + H+ [cytosol] + ADP [cytosol] + BIOT [cytosol]

65. D-glucose transport via PEP:Pyr PTS (rxn05226_c0)
   Phosphoenolpyruvate [cytosol] + D-Glucose [extracellular space] -> Pyruvate [cytosol] + D-glucose-6-phosphate [cytosol]
   Genes: CP048627_1_277 or CP048627_1_278 or CP048627_1_298

66. pyruvate reversible transport via proton symport (rxn05469_c0)
   H+ [extracellular space] + Pyruvate [extracellular space] <-> H+ [cytosol] + Pyruvate [cytosol]
   Genes: CP048627_1_178

67. 2-dehydro-3-deoxy-D-gluconate-6-phosphate D-glyceraldehyde-3-phosphate-lyase (rxn03884_c0), EC 4.1.2.55, 4.1.2.14
   2-Keto-3-deoxy-6-phosphogluconate <-> Pyruvate + Glyceraldehyde3-phosphate  (cytosol)

68. PDH2 (rxn10951_c0), EC 1.2.7.1
   2 H+ + Pyruvate + FMN + CoA -> CO2 + Acetyl-CoA + FMNH2  (cytosol)

69. acetyl-CoA:L-serine O-acetyltransferase (rxn00423_c0), EC 2.3.1.30
   Acetyl-CoA + L-Serine -> CoA + O-Acetyl-L-serine  (cytosol)

70. 3-hydroxy-3-(4-hydroxy-3-methoxyphenyl)propionyl-CoA:vanillin lyase (acetyl-CoA-forming) (rxn04025_c0), EC 4.1.2.61
   4-Hydroxy-3-methoxyphenyl-beta-hydroxypropionyl-CoA <-> H+ + Acetyl-CoA + Vanillin  (cytosol)

71. Butanoyl-CoA:acetate CoA-transferase (rxn00875_c0), EC 2.8.3.8
   Acetate + Butyryl-CoA <-> Acetyl-CoA + Butyrate  (cytosol)

72. Butyrate transport via proton symport, reversible (rxn05683_c0)
   H+ [extracellular space] + Butyrate [extracellular space] <-> H+ [cytosol] + Butyrate [cytosol]
   Genes: CP048627_1_38

73. cob(II)yrinic acid-a,c-diamide:FMN oxidoreductase (rxn11650_c0), EC 2.5.1.17
   2 Cob(II)yrinate diamide + FMNH2 <-> 3 H+ + FMN + 2 Cob(I)yrinate diamide  (cytosol)

74. (R)-Lactate:NAD+ oxidoreductase (rxn00500_c0), EC 1.1.1.28
   NAD + D-Lactate <-> H+ + Pyruvate + NADH  (cytosol)

75. sedoheptulose-7-phosphate:D-glyceraldehyde-3-phosphate glyceronetransferase (rxn01333_c0), EC 2.2.1.2
   Glyceraldehyde3-phosphate + Sedoheptulose7-phosphate <-> D-fructose-6-phosphate + D-Erythrose4-phosphate  (cytosol)

76. PHEt6 (rxn05306_c0), EC 2.A.3.1.-
   H+ [extracellular space] + L-Phenylalanine [extracellular space] <-> H+ [cytosol] + L-Phenylalanine [cytosol]
   Genes: CP048627_1_104 or CP048627_1_1792 or CP048627_1_2022 or CP048627_1_2023

77. rxn11337 (rxn11337_c0)
   H+ [extracellular space] + Phenylalanine [extracellular space] <-> H+ [cytosol] + L-Phenylalanine [cytosol]

78. SERt2 (rxn05307_c0), EC 2.A.42.-.-
   H+ [extracellular space] + L-Serine [extracellular space] <-> H+ [cytosol] + L-Serine [cytosol]
   Genes: CP048627_1_1792 or CP048627_1_2022 or CP048627_1_2023 or CP048627_1_2356

79. L-serine via sodium symport (periplasm) (rxn09247_c0)
   Na+ [extracellular space] + L-Serine [extracellular space] <-> L-Serine [cytosol] + Na+ [cytosol]
   Genes: CP048627_1_1792 or CP048627_1_2022 or CP048627_1_2023 or CP048627_1_2356

80. Phosphatidylserine syntase (n-C18:0) (rxn09210_c0), EC 2.7.8.8
   L-Serine + CDP-1,2-dioctadecanoylglycerol -> 2 H+ + CMP + phosphatidylserine dioctadecanoyl  (cytosol)

81. Phosphatidylserine decarboxylase (n-C18:0) (rxn09202_c0), EC 4.1.1.65
   2 H+ + phosphatidylserine dioctadecanoyl -> CO2 + phosphatidylethanolamine dioctadecanoyl  (cytosol)

82. isoheptadecanoyl-CDPdiacylglycerol-serine O-phosphatidyltransferase (rxn10226_c0), EC 2.7.8.8
   L-Serine + CDP-1,2-diisoheptadecanoylglycerol -> 2 H+ + CMP + Diisoheptadecanoylphosphatidylserine  (cytosol)

83. isoheptadecanoyl-phosphatidylserine decarboxylase (rxn10232_c0), EC 4.1.1.65
   2 H+ + Diisoheptadecanoylphosphatidylserine <-> CO2 + Diisoheptadecanoylphosphatidylethanolamine  (cytosol)

84. anteisoheptadecanoyl-CDPdiacylglycerol-serine O-phosphatidyltransferase (rxn10227_c0), EC 2.7.8.8
   L-Serine + CDP-1,2-dianteisoheptadecanoylglycerol -> 2 H+ + CMP + Dianteisoheptadecanoylphosphatidylserine  (cytosol)

85. anteisoheptadecanoyl-phosphatidylserine decarboxylase (rxn10233_c0), EC 4.1.1.65
   2 H+ + Dianteisoheptadecanoylphosphatidylserine <-> CO2 + Dianteisoheptadecanoylphosphatidylethanolamine  (cytosol)

86. Inorganic phosphate transporter (rxn05312_c0), EC 2.A.20.-.-
   Phosphate [extracellular space] + 2 H+ [extracellular space] <-> Phosphate [cytosol] + 2 H+ [cytosol]
   Genes: CP048627_1_1301 or CP048627_1_155

87. Ammonia transport via diffusion (rxn05466_c0)
   NH3 [extracellular space] <-> NH3 [cytosol]
   Genes: CP048627_1_2222

88. N-Acetyl-D-glucosamine transport via PEP:Pyr PTS (rxn05485_c0)
   Phosphoenolpyruvate [cytosol] + N-Acetyl-D-glucosamine [extracellular space] -> Pyruvate [cytosol] + N-Acetyl-D-glucosamine 6-phosphate [cytosol]
   Genes: CP048627_1_1661 or CP048627_1_298

89. N-acetylneuraminate proton symport (rxn05487_c0)
   H+ [extracellular space] + Neu5Ac [extracellular space] <-> H+ [cytosol] + Neu5Ac [cytosol]
   Genes: CP048627_1_2094

90. acetate reversible transport via proton symport (rxn05488_c0), EC 2.A.1.13.-
   H+ [extracellular space] + Acetate [extracellular space] <-> H+ [cytosol] + Acetate [cytosol]
   Genes: CP048627_1_1414 or CP048627_1_1968 or CP048627_1_2154

91. Na+/Acetate symport (periplasm) (rxn08062_c0)
   Na+ [extracellular space] + Acetate [extracellular space] <-> Acetate [cytosol] + Na+ [cytosol]
   Genes: CP048627_1_1414 or CP048627_1_1968 or CP048627_1_2154

92. D-alanine transport via proton symport (rxn05494_c0), EC 2.A.3.1.-
   H+ [extracellular space] + D-Alanine [extracellular space] <-> H+ [cytosol] + D-Alanine [cytosol]
   Genes: CP048627_1_1792 or CP048627_1_2022 or CP048627_1_2023

93. D-Alanine-Sodium symporter (rxn13660_c0)
   Na+ [extracellular space] + D-Alanine [extracellular space] <-> D-Alanine [cytosol] + Na+ [cytosol]
   Genes: CP048627_1_1792 or CP048627_1_2022 or CP048627_1_2023

94. D-Amino acid dehydrogenase (rxn08291_c0), EC 1.4.99.6
   H2O + H+ + FAD + D-Alanine -> Pyruvate + NH3 + FADH2  (cytosol)

95. murein L,D-carboxypeptidase (murein4p4p) (periplasm) (rxn08927_c0), EC 3.4.17.13
   H2O + two linked disacharide tetrapeptide murein units (uncrosslinked, middle of chain) <-> D-Alanine + two linked disacharide tetrapeptide and tripeptide murein units (uncrosslinked, middle of chain)  (cytosol)

96. cellobiose transport via PEP:Pyr PTS (rxn05518_c0)
   Phosphoenolpyruvate [cytosol] + CELB [extracellular space] -> Pyruvate [cytosol] + cellobiose 6-phoshate [cytosol]

97. iron (II) transport via ABC system (rxn05555_c0)
   H2O [cytosol] + ATP [cytosol] + Fe2+ [extracellular space] -> Phosphate [cytosol] + H+ [cytosol] + ADP [cytosol] + Fe2+ [cytosol]
   Genes: CP048627_1_1509 or CP048627_1_1816 or CP048627_1_255 or CP048627_1_322 or CP048627_1_87

98. S-Adenosyl-L-methionine:uroporphyrin-III C-methyltransferase (rxn02056_c0), EC 4.99.1.4
   Fe2+ + Sirohydrochlorin -> 2 H+ + Siroheme  (cytosol)

99. D-fructose transport via PEP:Pyr PTS (rxn05560_c0)
   Phosphoenolpyruvate [cytosol] + D-Fructose [extracellular space] -> Pyruvate [cytosol] + D-fructose-1-phosphate [cytosol]
   Genes: CP048627_1_2318 or CP048627_1_277 or CP048627_1_278 or CP048627_1_512 or CP048627_1_74

100. rxn12188 (rxn12188_c0), EC 3.1.3.68
   H2O + D-fructose-1-phosphate -> Phosphate + D-Fructose  (cytosol)

101. D-fructose transport in via proton symport (rxn09681_c0)
   H+ [extracellular space] + D-Fructose [extracellular space] <-> H+ [cytosol] + D-Fructose [cytosol]

102. Proline-specific permease (rxn05564_c0)
   H+ [extracellular space] + GABA [extracellular space] <-> H+ [cytosol] + GABA [cytosol]
   Genes: CP048627_1_104 or CP048627_1_1792 or CP048627_1_2022 or CP048627_1_2023

103. transport of 4-aminobutyrate [extraorganism-cytosol](secondary symport) (rxn12377_c0)
   H+ [extracellular space] + GABA [periplasm] <-> H+ [cytosol] + GABA [cytosol]
   Genes: CP048627_1_104 or CP048627_1_1792 or CP048627_1_2022 or CP048627_1_2023

104. D-galactose transport in via proton symport (rxn05566_c0)
   H+ [extracellular space] + Galactose [extracellular space] <-> H+ [cytosol] + Galactose [cytosol]
   Genes: CP048627_1_2298 or CP048627_1_2349 or CP048627_1_988 or CP048627_1_990

105. D-glucosamine transport via PEP:Pyr PTS (rxn05569_c0)
   Phosphoenolpyruvate [cytosol] + GLUM [extracellular space] -> Pyruvate [cytosol] + D-Glucosamine phosphate [cytosol]
   Genes: CP048627_1_1661 or CP048627_1_277 or CP048627_1_278 or CP048627_1_298

106. D-gluconate transport via proton symport, reversible (rxn05571_c0)
   H+ [extracellular space] + GLCN [extracellular space] <-> H+ [cytosol] + GLCN [cytosol]
   Genes: CP048627_1_2356

107. D-Gluconate:NAD+ 5-oxidoreductase (rxn01276_c0), EC 1.1.1.69
   NAD + GLCN <-> H+ + NADH + 5-Dehydrogluconate  (cytosol)

108. D-Gluconate:NADP+ 5-oxidoreductase (rxn01278_c0), EC 1.1.1.69
   NADP + GLCN <-> H+ + NADPH + 5-Dehydrogluconate  (cytosol)

109. L-Idonate:NAD oxidoreductase (rxn03953_c0), EC 1.1.1.264
   NAD + L-Idonate <-> H+ + NADH + 5-Dehydrogluconate  (cytosol)

110. D-glucarate transport via proton symport, reversible (rxn05572_c0), EC 2.A.3.1.-
   H+ [extracellular space] + D-Glucarate [extracellular space] <-> H+ [cytosol] + D-Glucarate [cytosol]
   Genes: CP048627_1_332

111. Myo-inositol transporter 1 (rxn05593_c0)
   H+ [extracellular space] + L-Inositol [extracellular space] <-> H+ [cytosol] + L-Inositol [cytosol]

112. Na+/myo-inositol symporter (periplasm) (rxn08752_c0)
   Na+ [extracellular space] + L-Inositol [extracellular space] <-> L-Inositol [cytosol] + Na+ [cytosol]

113. potassium irreversible transport via proton symporter (rxn05595_c0), EC 2.A.37.-.-
   H+ [cytosol] + K+ [extracellular space] <-> H+ [extracellular space] + K+ [cytosol]
   Genes: CP048627_1_225 or CP048627_1_443

114. maltose transport via PEP:Pyr PTS (rxn05607_c0)
   Phosphoenolpyruvate [cytosol] + Maltose [extracellular space] -> Pyruvate [cytosol] + maltose-6-phosphate [cytosol]
   Genes: CP048627_1_298

115. D-mannose transport via PEP:Pyr PTS (rxn05610_c0)
   Phosphoenolpyruvate [cytosol] + D-Mannose [extracellular space] -> Pyruvate [cytosol] + D-mannose-6-phosphate [cytosol]
   Genes: CP048627_1_277 or CP048627_1_278

116. mannitol transport via PEP:Pyr PTS (rxn05617_c0)
   Phosphoenolpyruvate [cytosol] + D-Mannitol [extracellular space] -> Pyruvate [cytosol] + D-mannitol-1-phosphate [cytosol]
   Genes: CP048627_1_188

117. Na(+)-transporting ATPase (rxn05622_c0), EC 3.6.3.7, 7.2.2.1, 7.2.2.3
   H2O [cytosol] + ATP [cytosol] + Na+ [cytosol] -> Phosphate [cytosol] + H+ [cytosol] + ADP [cytosol] + Na+ [extracellular space]
   Genes: CP048627_1_172 or CP048627_1_1728 or CP048627_1_174 or CP048627_1_1908 or CP048627_1_1930

118. propionate transp or t in via proton symp or t (rxn05634_c0), EC 2.A.20.-.-
   H+ [extracellular space] + Propionate [extracellular space] <-> H+ [cytosol] + Propionate [cytosol]
   Genes: CP048627_1_38

119. Na+/Propionate symporter (periplasm) (rxn09171_c0)
   Na+ [extracellular space] + Propionate [extracellular space] <-> Na+ [cytosol] + Propionate [cytosol]
   Genes: CP048627_1_38

120. Raffinose transport in via proton symport (rxn05643_c0)
   H+ [extracellular space] + Melitose [extracellular space] <-> H+ [cytosol] + Melitose [cytosol]
   Genes: CP048627_1_1165 or CP048627_1_2137

121. L-rhamnose transport via proton symport (rxn05646_c0)
   H+ [extracellular space] + L-Rhamnose [extracellular space] <-> H+ [cytosol] + L-Rhamnose [cytosol]
   Genes: CP048627_1_1230 or CP048627_1_1231 or CP048627_1_832 or CP048627_1_833

122. D-sorbitol transport in via proton symport (rxn05648_c0)
   H+ [extracellular space] + Sorbitol [extracellular space] <-> H+ [cytosol] + Sorbitol [cytosol]
   Genes: CP048627_1_2298 or CP048627_1_2349

123. D-serine transport via proton symport (rxn05649_c0), EC 2.A.3.1.-
   H+ [extracellular space] + D-Serine [extracellular space] <-> H+ [cytosol] + D-Serine [cytosol]
   Genes: CP048627_1_1792 or CP048627_1_2022 or CP048627_1_2023

124. sulfate transport in via proton symport (rxn05651_c0), EC 2.A.53.-.-
   2 H+ [extracellular space] + Sulfate [extracellular space] <-> 2 H+ [cytosol] + Sulfate [cytosol]

125. sulfate transport via sodium symport (rxn12811_c0)
   2 Na+ [extracellular space] + Sulfate [extracellular space] <-> Sulfate [cytosol] + 2 Na+ [cytosol]

126. sucrose transport via PEP:Pyr PTS (rxn05655_c0)
   Phosphoenolpyruvate [cytosol] + Sucrose [extracellular space] -> Pyruvate [cytosol] + 6-Phosphosucrose [cytosol]
   Genes: CP048627_1_724

127. L-tryptophan transport in via proton symport (rxn05663_c0), EC 2.A.3.1.-
   H+ [extracellular space] + L-Tryptophan [extracellular space] <-> H+ [cytosol] + L-Tryptophan [cytosol]
   Genes: CP048627_1_1792 or CP048627_1_2022 or CP048627_1_2023

128. D-xylose transport in via proton symport (rxn05671_c0)
   H+ [extracellular space] + Xylose [extracellular space] <-> H+ [cytosol] + Xylose [cytosol]
   Genes: CP048627_1_1416 or CP048627_1_2349

129. L-fucose transport via proton symport (rxn05691_c0)
   H+ [extracellular space] + L-Fucose [extracellular space] <-> H+ [cytosol] + L-Fucose [cytosol]
   Genes: CP048627_1_1248 or CP048627_1_509

130. L-alanine transport via ABC system (periplasm) (rxn08097_c0), EC 3.6.3.22
   H2O [cytosol] + ATP [cytosol] + L-Alanine [extracellular space] -> Phosphate [cytosol] + H+ [cytosol] + ADP [cytosol] + L-Alanine [cytosol]
   Genes: CP048627_1_1989 or CP048627_1_1990 or CP048627_1_475